A KEGG organism pathway
Organism: Staphylococcus xylosus HKUOPL8 (Prokaryotes > Bacteria > Bacilli > Staphylococcus)
Genes are placed on KEGG's reference pathway by orthology. The organism may not use every step.

[Reaction sequence 1]
Step 1: GTP => 2,5-Diamino-6-(5-phospho-D-ribosylamino)pyrimidin-4(3H)-one. GTP + 4 H2O <=> Formate + 2,5-Diamino-6-(5-phospho-D-ribosylamino)pyrimidin-4(3H)-one + 2 Orthophosphate (R00425, EC 3.5.4.25). Catalysed by 3,4-dihydroxy 2-butanone 4-phosphate synthase / GTP cyclohydrolase II: BE24_06485.
Step 2: 2,5-Diamino-6-(5-phospho-D-ribosylamino)pyrimidin-4(3H)-one => 5-Amino-6-(5'-phosphoribosylamino)uracil. 2,5-Diamino-6-(5-phospho-D-ribosylamino)pyrimidin-4(3H)-one + H2O <=> 5-Amino-6-(5'-phosphoribosylamino)uracil + Ammonia (R03459, EC 3.5.4.26). Catalysed by diaminohydroxyphosphoribosylaminopyrimidine deaminase / 5-amino-6-(5-phosphoribosylamino)uracil reductase: BE24_06495.
Step 3: 5-Amino-6-(5'-phosphoribosylamino)uracil => 5-Amino-6-(5'-phospho-D-ribitylamino)uracil. 5-Amino-6-(5'-phospho-D-ribitylamino)uracil + NADP+ <=> 5-Amino-6-(5'-phosphoribosylamino)uracil + NADPH + H+ (R03458, EC 1.1.1.193). Catalysed by diaminohydroxyphosphoribosylaminopyrimidine deaminase / 5-amino-6-(5-phosphoribosylamino)uracil reductase: BE24_06495.
Step 4: 5-Amino-6-(5'-phospho-D-ribitylamino)uracil => 5-Amino-6-(1-D-ribitylamino)uracil. 5-Amino-6-(5'-phospho-D-ribitylamino)uracil + H2O <=> 5-Amino-6-(1-D-ribitylamino)uracil + Orthophosphate (R07280, EC 3.1.3.104). Catalysed by 5-amino-6-(5-phospho-D-ribitylamino)uracil phosphatase: BE24_02260.
Step 5: New starting compound: D-Ribulose 5-phosphate => L-3,4-Dihydroxybutan-2-one 4-phosphate. D-Ribulose 5-phosphate <=> L-3,4-Dihydroxybutan-2-one 4-phosphate + Formate (R07281, EC 4.1.99.12). Catalysed by 3,4-dihydroxy 2-butanone 4-phosphate synthase / GTP cyclohydrolase II: BE24_06485.
Step 6: 5-Amino-6-(1-D-ribitylamino)uracil + L-3,4-Dihydroxybutan-2-one 4-phosphate => 6,7-Dimethyl-8-(D-ribityl)lumazine. 5-Amino-6-(1-D-ribitylamino)uracil + L-3,4-Dihydroxybutan-2-one 4-phosphate <=> 6,7-Dimethyl-8-(D-ribityl)lumazine + 2 H2O + Orthophosphate (R04457, EC 2.5.1.78). Catalysed by 6,7-dimethyl-8-ribityllumazine synthase: BE24_06480.
Step 7: 6,7-Dimethyl-8-(D-ribityl)lumazine => Riboflavin. 2 6,7-Dimethyl-8-(D-ribityl)lumazine <=> Riboflavin + 5-Amino-6-(1-D-ribitylamino)uracil (R00066, EC 2.5.1.9). Catalysed by riboflavin synthase: BE24_06490.
Step 8: Riboflavin => FMN. ATP + Riboflavin <=> ADP + FMN (R00549, EC 2.7.1.26). Catalysed by riboflavin kinase / FMN adenylyltransferase: BE24_03645.
Step 9: FMN => FAD. ATP + FMN <=> Diphosphate + FAD (R00161, EC 2.7.7.2). Catalysed by riboflavin kinase / FMN adenylyltransferase: BE24_03645.

[Further reactions]
  FMN => Reduced FMN. Reduced FMN + NADP+ <=> FMN + NADPH + H+ (R05706, EC 1.5.1.38). Catalysed by FMN reductase: BE24_10875; FMN reductase (NADPH): BE24_13245.
  Dimethylallyl diphosphate => Dimethylallyl phosphate. Dimethylallyl diphosphate + H2O <=> Dimethylallyl phosphate + Orthophosphate (R12896, EC 3.6.1.-). Catalysed by ADP-ribose diphosphatase: BE24_04835.
  Prenol => Dimethylallyl phosphate. Prenol + ATP <=> Dimethylallyl phosphate + ADP (R12897, EC 2.7.1.-). Catalysed by hydroxyethylthiazole kinase: BE24_07935.

This pathway is Riboflavin metabolism - Staphylococcus xylosus HKUOPL8.
KEGG pathway sxy00740
Class: Metabolism > Metabolism of cofactors and vitamins

[Modules complete in this genome]
  Riboflavin biosynthesis, plants and bacteria, GTP => riboflavin/FMN/FAD (M00125)
